Model Exported from COBRA Toolbox (emilpaulitz/PCM): Lightreactions (part 38 of 60)
Organism: an organism or community that the file does not name
1530 reactions and 107 genes.

1018. photosystem II, EC 1.10.3.9
   2 H2O, water [chloroplast] + 4 H+, proton [chloroplast] + 4 Photon [chloroplast] + 2 Plastoquinone-9 [chloroplast] + 0.00851752 prot_G00277 [chloroplast] + 0.00847227 prot_G00279 [chloroplast] + 0.0043989 prot_G00287 [chloroplast] + 0.00585607 prot_G00307 [chloroplast] + 0.00411388 prot_G00566 [chloroplast] + 0.00354605 prot_G00567 [chloroplast] + 0.00334461 prot_G00915 [chloroplast] + 0.00747528 prot_G01159 [chloroplast] + 0.0106272 prot_G01304 [chloroplast] + 0.0170967 prot_G01604 [chloroplast] + 0.011025 prot_G01648 [chloroplast] + 0.00884852 prot_G01678 [chloroplast] + 0.00340117 prot_G01683 [chloroplast] + 0.0266649 prot_G01705 [chloroplast] + 0.00342562 prot_P56779 [chloroplast] + 0.00150243 prot_P56781 [chloroplast] + 0.0025454 prot_P56782 [chloroplast] + 0.00239724 prot_P56790 [chloroplast] + 0.00163125 prot_P60129 [chloroplast] + 0.00139477 prot_P61839 [chloroplast] + 0.00161446 prot_P62095 [chloroplast] + 0.00152104 prot_P62100 [chloroplast] + 0.00138054 prot_P62109 [chloroplast] + 0.00172321 prot_P62113 [chloroplast] -> O2, oxygen [chloroplast] + 4 H+, proton [thylakoidLumen] + 2 Plastoquinol-9 [chloroplast]
   Genes: ATTaz_0_CG10190 and ATTaz_0_CG10250 and ATTaz_0_CG10360 and ATTaz_0_CG10850 and ATTaz_0_CG11000 and ATTaz_0_1G15460 and ATTaz_0_1G42060 and ATTaz_0_1G59500 and ATTaz_0_1G70150 and ATTaz_0_2G13910 and ATTaz_0_2G29660 and ATTaz_0_3G30370 and ATTaz_0_4G14310 and ATTaz_0_5G64940 and AtCg00070 and AtCg00080 and AtCg00220 and AtCg00300 and AtCg00550 and AtCg00560 and AtCg00570 and AtCg00580 and AtCg00690 and AtCg00700

1019. photosystem II, EC 1.10.3.9
   2 H2O, water [chloroplast] + 4 H+, proton [chloroplast] + 4 Photon [chloroplast] + 2 Plastoquinone-9 [chloroplast] + 0.00851752 prot_G00277 [chloroplast] + 0.00847227 prot_G00279 [chloroplast] + 0.0043989 prot_G00287 [chloroplast] + 0.00585607 prot_G00307 [chloroplast] + 0.00411388 prot_G00566 [chloroplast] + 0.00354605 prot_G00567 [chloroplast] + 0.00334461 prot_G00915 [chloroplast] + 0.00747528 prot_G01159 [chloroplast] + 0.0106272 prot_G01304 [chloroplast] + 0.00340117 prot_G01583 [chloroplast] + 0.0170967 prot_G01604 [chloroplast] + 0.00884852 prot_G01678 [chloroplast] + 0.0118793 prot_G01703 [chloroplast] + 0.0266649 prot_G01705 [chloroplast] + 0.00342562 prot_P56779 [chloroplast] + 0.00150243 prot_P56781 [chloroplast] + 0.0025454 prot_P56782 [chloroplast] + 0.00239724 prot_P56790 [chloroplast] + 0.00163125 prot_P60129 [chloroplast] + 0.00139477 prot_P61839 [chloroplast] + 0.00161446 prot_P62095 [chloroplast] + 0.00152104 prot_P62100 [chloroplast] + 0.00138054 prot_P62109 [chloroplast] + 0.00172321 prot_P62113 [chloroplast] -> O2, oxygen [chloroplast] + 4 H+, proton [thylakoidLumen] + 2 Plastoquinol-9 [chloroplast]
   Genes: ATTaz_0_CG10110 and ATTaz_0_CG10250 and ATTaz_0_CG10360 and ATTaz_0_CG10850 and ATTaz_0_CG11080 and ATTaz_0_1G15460 and ATTaz_0_1G42060 and ATTaz_0_1G59500 and ATTaz_0_1G70150 and ATTaz_0_2G13910 and ATTaz_0_2G29660 and ATTaz_0_3G30370 and ATTaz_0_4G14310 and ATTaz_0_5G64940 and AtCg00070 and AtCg00080 and AtCg00220 and AtCg00300 and AtCg00550 and AtCg00560 and AtCg00570 and AtCg00580 and AtCg00690 and AtCg00700

1020. photosystem II, EC 1.10.3.9
   2 H2O, water [chloroplast] + 4 H+, proton [chloroplast] + 4 Photon [chloroplast] + 2 Plastoquinone-9 [chloroplast] + 0.00851752 prot_G00277 [chloroplast] + 0.00847227 prot_G00279 [chloroplast] + 0.0043989 prot_G00287 [chloroplast] + 0.00585607 prot_G00307 [chloroplast] + 0.00411388 prot_G00566 [chloroplast] + 0.00354605 prot_G00567 [chloroplast] + 0.00334461 prot_G00915 [chloroplast] + 0.00747528 prot_G01159 [chloroplast] + 0.0106272 prot_G01304 [chloroplast] + 0.00340117 prot_G01583 [chloroplast] + 0.0170967 prot_G01604 [chloroplast] + 0.0118793 prot_G01641 [chloroplast] + 0.0266649 prot_G01705 [chloroplast] + 0.0114665 prot_G01724 [chloroplast] + 0.00342562 prot_P56779 [chloroplast] + 0.00150243 prot_P56781 [chloroplast] + 0.0025454 prot_P56782 [chloroplast] + 0.00239724 prot_P56790 [chloroplast] + 0.00163125 prot_P60129 [chloroplast] + 0.00139477 prot_P61839 [chloroplast] + 0.00161446 prot_P62095 [chloroplast] + 0.00152104 prot_P62100 [chloroplast] + 0.00138054 prot_P62109 [chloroplast] + 0.00172321 prot_P62113 [chloroplast] -> O2, oxygen [chloroplast] + 4 H+, proton [thylakoidLumen] + 2 Plastoquinol-9 [chloroplast]
   Genes: ATTaz_0_CG10050 and ATTaz_0_CG10310 and ATTaz_0_CG10360 and ATTaz_0_CG10850 and ATTaz_0_CG11080 and ATTaz_0_1G15460 and ATTaz_0_1G42060 and ATTaz_0_1G59500 and ATTaz_0_1G70150 and ATTaz_0_2G13910 and ATTaz_0_2G29660 and ATTaz_0_3G30370 and ATTaz_0_4G14310 and ATTaz_0_5G64940 and AtCg00070 and AtCg00080 and AtCg00220 and AtCg00300 and AtCg00550 and AtCg00560 and AtCg00570 and AtCg00580 and AtCg00690 and AtCg00700

1021. photosystem II, EC 1.10.3.9
   2 H2O, water [chloroplast] + 4 H+, proton [chloroplast] + 4 Photon [chloroplast] + 2 Plastoquinone-9 [chloroplast] + 0.00847227 prot_G00279 [chloroplast] + 0.0043989 prot_G00287 [chloroplast] + 0.00585607 prot_G00307 [chloroplast] + 0.00411388 prot_G00566 [chloroplast] + 0.00354605 prot_G00567 [chloroplast] + 0.00863284 prot_G00585 [chloroplast] + 0.00334461 prot_G00915 [chloroplast] + 0.00721216 prot_G01119 [chloroplast] + 0.0106272 prot_G01304 [chloroplast] + 0.00884852 prot_G01678 [chloroplast] + 0.00340117 prot_G01683 [chloroplast] + 0.0118793 prot_G01703 [chloroplast] + 0.0266649 prot_G01705 [chloroplast] + 0.0170967 prot_G01706 [chloroplast] + 0.00342562 prot_P56779 [chloroplast] + 0.00150243 prot_P56781 [chloroplast] + 0.0025454 prot_P56782 [chloroplast] + 0.00239724 prot_P56790 [chloroplast] + 0.00163125 prot_P60129 [chloroplast] + 0.00139477 prot_P61839 [chloroplast] + 0.00161446 prot_P62095 [chloroplast] + 0.00152104 prot_P62100 [chloroplast] + 0.00138054 prot_P62109 [chloroplast] + 0.00172321 prot_P62113 [chloroplast] -> O2, oxygen [chloroplast] + 4 H+, proton [thylakoidLumen] + 2 Plastoquinol-9 [chloroplast]
   Genes: ATTaz_0_CG10110 and ATTaz_0_CG10250 and ATTaz_0_CG10360 and ATTaz_0_CG10990 and ATTaz_0_CG11000 and ATTaz_0_1G42060 and ATTaz_0_1G59500 and ATTaz_0_1G70150 and ATTaz_0_2G13910 and ATTaz_0_2G29660 and ATTaz_0_2G29860 and ATTaz_0_3G30370 and ATTaz_0_4G28460 and ATTaz_0_5G64940 and AtCg00070 and AtCg00080 and AtCg00220 and AtCg00300 and AtCg00550 and AtCg00560 and AtCg00570 and AtCg00580 and AtCg00690 and AtCg00700

1022. photosystem II, EC 1.10.3.9
   2 H2O, water [chloroplast] + 4 H+, proton [chloroplast] + 4 Photon [chloroplast] + 2 Plastoquinone-9 [chloroplast] + 0.00851752 prot_G00277 [chloroplast] + 0.00847227 prot_G00279 [chloroplast] + 0.0043989 prot_G00287 [chloroplast] + 0.00585607 prot_G00307 [chloroplast] + 0.00411388 prot_G00566 [chloroplast] + 0.00354605 prot_G00567 [chloroplast] + 0.00334461 prot_G00915 [chloroplast] + 0.00747528 prot_G01159 [chloroplast] + 0.0106272 prot_G01304 [chloroplast] + 0.0118793 prot_G01641 [chloroplast] + 0.00884852 prot_G01678 [chloroplast] + 0.00340117 prot_G01683 [chloroplast] + 0.0266649 prot_G01705 [chloroplast] + 0.0170967 prot_G01706 [chloroplast] + 0.00342562 prot_P56779 [chloroplast] + 0.00150243 prot_P56781 [chloroplast] + 0.0025454 prot_P56782 [chloroplast] + 0.00239724 prot_P56790 [chloroplast] + 0.00163125 prot_P60129 [chloroplast] + 0.00139477 prot_P61839 [chloroplast] + 0.00161446 prot_P62095 [chloroplast] + 0.00152104 prot_P62100 [chloroplast] + 0.00138054 prot_P62109 [chloroplast] + 0.00172321 prot_P62113 [chloroplast] -> O2, oxygen [chloroplast] + 4 H+, proton [thylakoidLumen] + 2 Plastoquinol-9 [chloroplast]
   Genes: ATTaz_0_CG10050 and ATTaz_0_CG10250 and ATTaz_0_CG10360 and ATTaz_0_CG10990 and ATTaz_0_CG11000 and ATTaz_0_1G15460 and ATTaz_0_1G42060 and ATTaz_0_1G59500 and ATTaz_0_1G70150 and ATTaz_0_2G13910 and ATTaz_0_2G29660 and ATTaz_0_3G30370 and ATTaz_0_4G14310 and ATTaz_0_5G64940 and AtCg00070 and AtCg00080 and AtCg00220 and AtCg00300 and AtCg00550 and AtCg00560 and AtCg00570 and AtCg00580 and AtCg00690 and AtCg00700

1023. photosystem II, EC 1.10.3.9
   2 H2O, water [chloroplast] + 4 H+, proton [chloroplast] + 4 Photon [chloroplast] + 2 Plastoquinone-9 [chloroplast] + 0.00851752 prot_G00277 [chloroplast] + 0.00847227 prot_G00279 [chloroplast] + 0.0043989 prot_G00287 [chloroplast] + 0.00585607 prot_G00307 [chloroplast] + 0.00411388 prot_G00566 [chloroplast] + 0.00354605 prot_G00567 [chloroplast] + 0.00334461 prot_G00915 [chloroplast] + 0.00747528 prot_G01159 [chloroplast] + 0.0106272 prot_G01304 [chloroplast] + 0.00340117 prot_G01583 [chloroplast] + 0.0170967 prot_G01589 [chloroplast] + 0.011025 prot_G01648 [chloroplast] + 0.0266649 prot_G01705 [chloroplast] + 0.0114665 prot_G01724 [chloroplast] + 0.00342562 prot_P56779 [chloroplast] + 0.00150243 prot_P56781 [chloroplast] + 0.0025454 prot_P56782 [chloroplast] + 0.00239724 prot_P56790 [chloroplast] + 0.00163125 prot_P60129 [chloroplast] + 0.00139477 prot_P61839 [chloroplast] + 0.00161446 prot_P62095 [chloroplast] + 0.00152104 prot_P62100 [chloroplast] + 0.00138054 prot_P62109 [chloroplast] + 0.00172321 prot_P62113 [chloroplast] -> O2, oxygen [chloroplast] + 4 H+, proton [thylakoidLumen] + 2 Plastoquinol-9 [chloroplast]
   Genes: ATTaz_0_CG10190 and ATTaz_0_CG10310 and ATTaz_0_CG10360 and ATTaz_0_CG10700 and ATTaz_0_CG11080 and ATTaz_0_1G15460 and ATTaz_0_1G42060 and ATTaz_0_1G59500 and ATTaz_0_1G70150 and ATTaz_0_2G13910 and ATTaz_0_2G29660 and ATTaz_0_3G30370 and ATTaz_0_4G14310 and ATTaz_0_5G64940 and AtCg00070 and AtCg00080 and AtCg00220 and AtCg00300 and AtCg00550 and AtCg00560 and AtCg00570 and AtCg00580 and AtCg00690 and AtCg00700

1024. photosystem II, EC 1.10.3.9
   2 H2O, water [chloroplast] + 4 H+, proton [chloroplast] + 4 Photon [chloroplast] + 2 Plastoquinone-9 [chloroplast] + 0.00851752 prot_G00277 [chloroplast] + 0.00847227 prot_G00279 [chloroplast] + 0.0043989 prot_G00287 [chloroplast] + 0.00585607 prot_G00307 [chloroplast] + 0.00411388 prot_G00566 [chloroplast] + 0.00354605 prot_G00567 [chloroplast] + 0.00334461 prot_G00915 [chloroplast] + 0.00747528 prot_G01159 [chloroplast] + 0.0106272 prot_G01304 [chloroplast] + 0.00340117 prot_G01676 [chloroplast] + 0.0118793 prot_G01703 [chloroplast] + 0.0266649 prot_G01705 [chloroplast] + 0.0170967 prot_G01706 [chloroplast] + 0.0114665 prot_G01724 [chloroplast] + 0.00342562 prot_P56779 [chloroplast] + 0.00150243 prot_P56781 [chloroplast] + 0.0025454 prot_P56782 [chloroplast] + 0.00239724 prot_P56790 [chloroplast] + 0.00163125 prot_P60129 [chloroplast] + 0.00139477 prot_P61839 [chloroplast] + 0.00161446 prot_P62095 [chloroplast] + 0.00152104 prot_P62100 [chloroplast] + 0.00138054 prot_P62109 [chloroplast] + 0.00172321 prot_P62113 [chloroplast] -> O2, oxygen [chloroplast] + 4 H+, proton [thylakoidLumen] + 2 Plastoquinol-9 [chloroplast]
   Genes: ATTaz_0_CG10110 and ATTaz_0_CG10310 and ATTaz_0_CG10360 and ATTaz_0_CG10860 and ATTaz_0_CG10990 and ATTaz_0_1G15460 and ATTaz_0_1G42060 and ATTaz_0_1G59500 and ATTaz_0_1G70150 and ATTaz_0_2G13910 and ATTaz_0_2G29660 and ATTaz_0_3G30370 and ATTaz_0_4G14310 and ATTaz_0_5G64940 and AtCg00070 and AtCg00080 and AtCg00220 and AtCg00300 and AtCg00550 and AtCg00560 and AtCg00570 and AtCg00580 and AtCg00690 and AtCg00700

1025. photosystem II, EC 1.10.3.9
   2 H2O, water [chloroplast] + 4 H+, proton [chloroplast] + 4 Photon [chloroplast] + 2 Plastoquinone-9 [chloroplast] + 0.00851752 prot_G00277 [chloroplast] + 0.00847227 prot_G00279 [chloroplast] + 0.0043989 prot_G00287 [chloroplast] + 0.00585607 prot_G00307 [chloroplast] + 0.00411388 prot_G00566 [chloroplast] + 0.00354605 prot_G00567 [chloroplast] + 0.00334461 prot_G00915 [chloroplast] + 0.00747528 prot_G01159 [chloroplast] + 0.0106272 prot_G01304 [chloroplast] + 0.0170967 prot_G01604 [chloroplast] + 0.00340117 prot_G01683 [chloroplast] + 0.0118793 prot_G01703 [chloroplast] + 0.0266649 prot_G01705 [chloroplast] + 0.0114665 prot_G01724 [chloroplast] + 0.00342562 prot_P56779 [chloroplast] + 0.00150243 prot_P56781 [chloroplast] + 0.0025454 prot_P56782 [chloroplast] + 0.00239724 prot_P56790 [chloroplast] + 0.00163125 prot_P60129 [chloroplast] + 0.00139477 prot_P61839 [chloroplast] + 0.00161446 prot_P62095 [chloroplast] + 0.00152104 prot_P62100 [chloroplast] + 0.00138054 prot_P62109 [chloroplast] + 0.00172321 prot_P62113 [chloroplast] -> O2, oxygen [chloroplast] + 4 H+, proton [thylakoidLumen] + 2 Plastoquinol-9 [chloroplast]
   Genes: ATTaz_0_CG10110 and ATTaz_0_CG10310 and ATTaz_0_CG10360 and ATTaz_0_CG10850 and ATTaz_0_CG11000 and ATTaz_0_1G15460 and ATTaz_0_1G42060 and ATTaz_0_1G59500 and ATTaz_0_1G70150 and ATTaz_0_2G13910 and ATTaz_0_2G29660 and ATTaz_0_3G30370 and ATTaz_0_4G14310 and ATTaz_0_5G64940 and AtCg00070 and AtCg00080 and AtCg00220 and AtCg00300 and AtCg00550 and AtCg00560 and AtCg00570 and AtCg00580 and AtCg00690 and AtCg00700

1026. photosystem II, EC 1.10.3.9
   2 H2O, water [chloroplast] + 4 H+, proton [chloroplast] + 4 Photon [chloroplast] + 2 Plastoquinone-9 [chloroplast] + 0.00851752 prot_G00277 [chloroplast] + 0.00847227 prot_G00279 [chloroplast] + 0.0043989 prot_G00287 [chloroplast] + 0.00585607 prot_G00307 [chloroplast] + 0.00411388 prot_G00566 [chloroplast] + 0.00354605 prot_G00567 [chloroplast] + 0.00334461 prot_G00915 [chloroplast] + 0.00747528 prot_G01159 [chloroplast] + 0.0106272 prot_G01304 [chloroplast] + 0.00340117 prot_G01583 [chloroplast] + 0.0170967 prot_G01604 [chloroplast] + 0.0118793 prot_G01641 [chloroplast] + 0.00884852 prot_G01678 [chloroplast] + 0.0266649 prot_G01705 [chloroplast] + 0.00342562 prot_P56779 [chloroplast] + 0.00150243 prot_P56781 [chloroplast] + 0.0025454 prot_P56782 [chloroplast] + 0.00239724 prot_P56790 [chloroplast] + 0.00163125 prot_P60129 [chloroplast] + 0.00139477 prot_P61839 [chloroplast] + 0.00161446 prot_P62095 [chloroplast] + 0.00152104 prot_P62100 [chloroplast] + 0.00138054 prot_P62109 [chloroplast] + 0.00172321 prot_P62113 [chloroplast] -> O2, oxygen [chloroplast] + 4 H+, proton [thylakoidLumen] + 2 Plastoquinol-9 [chloroplast]
   Genes: ATTaz_0_CG10050 and ATTaz_0_CG10250 and ATTaz_0_CG10360 and ATTaz_0_CG10850 and ATTaz_0_CG11080 and ATTaz_0_1G15460 and ATTaz_0_1G42060 and ATTaz_0_1G59500 and ATTaz_0_1G70150 and ATTaz_0_2G13910 and ATTaz_0_2G29660 and ATTaz_0_3G30370 and ATTaz_0_4G14310 and ATTaz_0_5G64940 and AtCg00070 and AtCg00080 and AtCg00220 and AtCg00300 and AtCg00550 and AtCg00560 and AtCg00570 and AtCg00580 and AtCg00690 and AtCg00700

1027. photosystem II, EC 1.10.3.9
   2 H2O, water [chloroplast] + 4 H+, proton [chloroplast] + 4 Photon [chloroplast] + 2 Plastoquinone-9 [chloroplast] + 0.00851752 prot_G00277 [chloroplast] + 0.00847227 prot_G00279 [chloroplast] + 0.0043989 prot_G00287 [chloroplast] + 0.00585607 prot_G00307 [chloroplast] + 0.00411388 prot_G00566 [chloroplast] + 0.00354605 prot_G00567 [chloroplast] + 0.00334461 prot_G00915 [chloroplast] + 0.00747528 prot_G01159 [chloroplast] + 0.0106272 prot_G01304 [chloroplast] + 0.00340117 prot_G01583 [chloroplast] + 0.0170967 prot_G01589 [chloroplast] + 0.011025 prot_G01648 [chloroplast] + 0.00884852 prot_G01678 [chloroplast] + 0.0266649 prot_G01705 [chloroplast] + 0.00342562 prot_P56779 [chloroplast] + 0.00150243 prot_P56781 [chloroplast] + 0.0025454 prot_P56782 [chloroplast] + 0.00239724 prot_P56790 [chloroplast] + 0.00163125 prot_P60129 [chloroplast] + 0.00139477 prot_P61839 [chloroplast] + 0.00161446 prot_P62095 [chloroplast] + 0.00152104 prot_P62100 [chloroplast] + 0.00138054 prot_P62109 [chloroplast] + 0.00172321 prot_P62113 [chloroplast] -> O2, oxygen [chloroplast] + 4 H+, proton [thylakoidLumen] + 2 Plastoquinol-9 [chloroplast]
   Genes: ATTaz_0_CG10190 and ATTaz_0_CG10250 and ATTaz_0_CG10360 and ATTaz_0_CG10700 and ATTaz_0_CG11080 and ATTaz_0_1G15460 and ATTaz_0_1G42060 and ATTaz_0_1G59500 and ATTaz_0_1G70150 and ATTaz_0_2G13910 and ATTaz_0_2G29660 and ATTaz_0_3G30370 and ATTaz_0_4G14310 and ATTaz_0_5G64940 and AtCg00070 and AtCg00080 and AtCg00220 and AtCg00300 and AtCg00550 and AtCg00560 and AtCg00570 and AtCg00580 and AtCg00690 and AtCg00700

1028. photosystem II, EC 1.10.3.9
   2 H2O, water [chloroplast] + 4 H+, proton [chloroplast] + 4 Photon [chloroplast] + 2 Plastoquinone-9 [chloroplast] + 0.00851752 prot_G00277 [chloroplast] + 0.00847227 prot_G00279 [chloroplast] + 0.0043989 prot_G00287 [chloroplast] + 0.00585607 prot_G00307 [chloroplast] + 0.00411388 prot_G00566 [chloroplast] + 0.00354605 prot_G00567 [chloroplast] + 0.00334461 prot_G00915 [chloroplast] + 0.00747528 prot_G01159 [chloroplast] + 0.0106272 prot_G01304 [chloroplast] + 0.0170967 prot_G01604 [chloroplast] + 0.011025 prot_G01648 [chloroplast] + 0.00340117 prot_G01676 [chloroplast] + 0.0266649 prot_G01705 [chloroplast] + 0.0114665 prot_G01724 [chloroplast] + 0.00342562 prot_P56779 [chloroplast] + 0.00150243 prot_P56781 [chloroplast] + 0.0025454 prot_P56782 [chloroplast] + 0.00239724 prot_P56790 [chloroplast] + 0.00163125 prot_P60129 [chloroplast] + 0.00139477 prot_P61839 [chloroplast] + 0.00161446 prot_P62095 [chloroplast] + 0.00152104 prot_P62100 [chloroplast] + 0.00138054 prot_P62109 [chloroplast] + 0.00172321 prot_P62113 [chloroplast] -> O2, oxygen [chloroplast] + 4 H+, proton [thylakoidLumen] + 2 Plastoquinol-9 [chloroplast]
   Genes: ATTaz_0_CG10190 and ATTaz_0_CG10310 and ATTaz_0_CG10360 and ATTaz_0_CG10850 and ATTaz_0_CG10860 and ATTaz_0_1G15460 and ATTaz_0_1G42060 and ATTaz_0_1G59500 and ATTaz_0_1G70150 and ATTaz_0_2G13910 and ATTaz_0_2G29660 and ATTaz_0_3G30370 and ATTaz_0_4G14310 and ATTaz_0_5G64940 and AtCg00070 and AtCg00080 and AtCg00220 and AtCg00300 and AtCg00550 and AtCg00560 and AtCg00570 and AtCg00580 and AtCg00690 and AtCg00700

1029. photosystem II, EC 1.10.3.9
   2 H2O, water [chloroplast] + 4 H+, proton [chloroplast] + 4 Photon [chloroplast] + 2 Plastoquinone-9 [chloroplast] + 0.00851752 prot_G00277 [chloroplast] + 0.00847227 prot_G00279 [chloroplast] + 0.0043989 prot_G00287 [chloroplast] + 0.00585607 prot_G00307 [chloroplast] + 0.00411388 prot_G00566 [chloroplast] + 0.00354605 prot_G00567 [chloroplast] + 0.00334461 prot_G00915 [chloroplast] + 0.00747528 prot_G01159 [chloroplast] + 0.0106272 prot_G01304 [chloroplast] + 0.00340117 prot_G01676 [chloroplast] + 0.00884852 prot_G01678 [chloroplast] + 0.0118793 prot_G01703 [chloroplast] + 0.0266649 prot_G01705 [chloroplast] + 0.0170967 prot_G01706 [chloroplast] + 0.00342562 prot_P56779 [chloroplast] + 0.00150243 prot_P56781 [chloroplast] + 0.0025454 prot_P56782 [chloroplast] + 0.00239724 prot_P56790 [chloroplast] + 0.00163125 prot_P60129 [chloroplast] + 0.00139477 prot_P61839 [chloroplast] + 0.00161446 prot_P62095 [chloroplast] + 0.00152104 prot_P62100 [chloroplast] + 0.00138054 prot_P62109 [chloroplast] + 0.00172321 prot_P62113 [chloroplast] -> O2, oxygen [chloroplast] + 4 H+, proton [thylakoidLumen] + 2 Plastoquinol-9 [chloroplast]
   Genes: ATTaz_0_CG10110 and ATTaz_0_CG10250 and ATTaz_0_CG10360 and ATTaz_0_CG10860 and ATTaz_0_CG10990 and ATTaz_0_1G15460 and ATTaz_0_1G42060 and ATTaz_0_1G59500 and ATTaz_0_1G70150 and ATTaz_0_2G13910 and ATTaz_0_2G29660 and ATTaz_0_3G30370 and ATTaz_0_4G14310 and ATTaz_0_5G64940 and AtCg00070 and AtCg00080 and AtCg00220 and AtCg00300 and AtCg00550 and AtCg00560 and AtCg00570 and AtCg00580 and AtCg00690 and AtCg00700

1030. photosystem II, EC 1.10.3.9
   2 H2O, water [chloroplast] + 4 H+, proton [chloroplast] + 4 Photon [chloroplast] + 2 Plastoquinone-9 [chloroplast] + 0.00851752 prot_G00277 [chloroplast] + 0.00847227 prot_G00279 [chloroplast] + 0.0043989 prot_G00287 [chloroplast] + 0.00585607 prot_G00307 [chloroplast] + 0.00411388 prot_G00566 [chloroplast] + 0.00354605 prot_G00567 [chloroplast] + 0.00334461 prot_G00915 [chloroplast] + 0.00747528 prot_G01159 [chloroplast] + 0.0106272 prot_G01304 [chloroplast] + 0.0170967 prot_G01604 [chloroplast] + 0.00884852 prot_G01678 [chloroplast] + 0.00340117 prot_G01683 [chloroplast] + 0.0118793 prot_G01703 [chloroplast] + 0.0266649 prot_G01705 [chloroplast] + 0.00342562 prot_P56779 [chloroplast] + 0.00150243 prot_P56781 [chloroplast] + 0.0025454 prot_P56782 [chloroplast] + 0.00239724 prot_P56790 [chloroplast] + 0.00163125 prot_P60129 [chloroplast] + 0.00139477 prot_P61839 [chloroplast] + 0.00161446 prot_P62095 [chloroplast] + 0.00152104 prot_P62100 [chloroplast] + 0.00138054 prot_P62109 [chloroplast] + 0.00172321 prot_P62113 [chloroplast] -> O2, oxygen [chloroplast] + 4 H+, proton [thylakoidLumen] + 2 Plastoquinol-9 [chloroplast]
   Genes: ATTaz_0_CG10110 and ATTaz_0_CG10250 and ATTaz_0_CG10360 and ATTaz_0_CG10850 and ATTaz_0_CG11000 and ATTaz_0_1G15460 and ATTaz_0_1G42060 and ATTaz_0_1G59500 and ATTaz_0_1G70150 and ATTaz_0_2G13910 and ATTaz_0_2G29660 and ATTaz_0_3G30370 and ATTaz_0_4G14310 and ATTaz_0_5G64940 and AtCg00070 and AtCg00080 and AtCg00220 and AtCg00300 and AtCg00550 and AtCg00560 and AtCg00570 and AtCg00580 and AtCg00690 and AtCg00700

1031. photosystem II, EC 1.10.3.9
   2 H2O, water [chloroplast] + 4 H+, proton [chloroplast] + 4 Photon [chloroplast] + 2 Plastoquinone-9 [chloroplast] + 0.00851752 prot_G00277 [chloroplast] + 0.00847227 prot_G00279 [chloroplast] + 0.0043989 prot_G00287 [chloroplast] + 0.00585607 prot_G00307 [chloroplast] + 0.00411388 prot_G00566 [chloroplast] + 0.00354605 prot_G00567 [chloroplast] + 0.00334461 prot_G00915 [chloroplast] + 0.00747528 prot_G01159 [chloroplast] + 0.0106272 prot_G01304 [chloroplast] + 0.0118793 prot_G01641 [chloroplast] + 0.00340117 prot_G01676 [chloroplast] + 0.0266649 prot_G01705 [chloroplast] + 0.0170967 prot_G01706 [chloroplast] + 0.0114665 prot_G01724 [chloroplast] + 0.00342562 prot_P56779 [chloroplast] + 0.00150243 prot_P56781 [chloroplast] + 0.0025454 prot_P56782 [chloroplast] + 0.00239724 prot_P56790 [chloroplast] + 0.00163125 prot_P60129 [chloroplast] + 0.00139477 prot_P61839 [chloroplast] + 0.00161446 prot_P62095 [chloroplast] + 0.00152104 prot_P62100 [chloroplast] + 0.00138054 prot_P62109 [chloroplast] + 0.00172321 prot_P62113 [chloroplast] -> O2, oxygen [chloroplast] + 4 H+, proton [thylakoidLumen] + 2 Plastoquinol-9 [chloroplast]
   Genes: ATTaz_0_CG10050 and ATTaz_0_CG10310 and ATTaz_0_CG10360 and ATTaz_0_CG10860 and ATTaz_0_CG10990 and ATTaz_0_1G15460 and ATTaz_0_1G42060 and ATTaz_0_1G59500 and ATTaz_0_1G70150 and ATTaz_0_2G13910 and ATTaz_0_2G29660 and ATTaz_0_3G30370 and ATTaz_0_4G14310 and ATTaz_0_5G64940 and AtCg00070 and AtCg00080 and AtCg00220 and AtCg00300 and AtCg00550 and AtCg00560 and AtCg00570 and AtCg00580 and AtCg00690 and AtCg00700

1032. photosystem II, EC 1.10.3.9
   2 H2O, water [chloroplast] + 4 H+, proton [chloroplast] + 4 Photon [chloroplast] + 2 Plastoquinone-9 [chloroplast] + 0.00847227 prot_G00279 [chloroplast] + 0.0043989 prot_G00287 [chloroplast] + 0.00585607 prot_G00307 [chloroplast] + 0.00411388 prot_G00566 [chloroplast] + 0.00354605 prot_G00567 [chloroplast] + 0.00863284 prot_G00585 [chloroplast] + 0.00334461 prot_G00915 [chloroplast] + 0.00721216 prot_G01119 [chloroplast] + 0.0106272 prot_G01304 [chloroplast] + 0.0118793 prot_G01641 [chloroplast] + 0.00340117 prot_G01683 [chloroplast] + 0.0266649 prot_G01705 [chloroplast] + 0.0170967 prot_G01706 [chloroplast] + 0.0114665 prot_G01724 [chloroplast] + 0.00342562 prot_P56779 [chloroplast] + 0.00150243 prot_P56781 [chloroplast] + 0.0025454 prot_P56782 [chloroplast] + 0.00239724 prot_P56790 [chloroplast] + 0.00163125 prot_P60129 [chloroplast] + 0.00139477 prot_P61839 [chloroplast] + 0.00161446 prot_P62095 [chloroplast] + 0.00152104 prot_P62100 [chloroplast] + 0.00138054 prot_P62109 [chloroplast] + 0.00172321 prot_P62113 [chloroplast] -> O2, oxygen [chloroplast] + 4 H+, proton [thylakoidLumen] + 2 Plastoquinol-9 [chloroplast]
   Genes: ATTaz_0_CG10050 and ATTaz_0_CG10310 and ATTaz_0_CG10360 and ATTaz_0_CG10990 and ATTaz_0_CG11000 and ATTaz_0_1G42060 and ATTaz_0_1G59500 and ATTaz_0_1G70150 and ATTaz_0_2G13910 and ATTaz_0_2G29660 and ATTaz_0_2G29860 and ATTaz_0_3G30370 and ATTaz_0_4G28460 and ATTaz_0_5G64940 and AtCg00070 and AtCg00080 and AtCg00220 and AtCg00300 and AtCg00550 and AtCg00560 and AtCg00570 and AtCg00580 and AtCg00690 and AtCg00700

1033. photosystem II, EC 1.10.3.9
   2 H2O, water [chloroplast] + 4 H+, proton [chloroplast] + 4 Photon [chloroplast] + 2 Plastoquinone-9 [chloroplast] + 0.00851752 prot_G00277 [chloroplast] + 0.00847227 prot_G00279 [chloroplast] + 0.0043989 prot_G00287 [chloroplast] + 0.00585607 prot_G00307 [chloroplast] + 0.00411388 prot_G00566 [chloroplast] + 0.00354605 prot_G00567 [chloroplast] + 0.00334461 prot_G00915 [chloroplast] + 0.00747528 prot_G01159 [chloroplast] + 0.0106272 prot_G01304 [chloroplast] + 0.0170967 prot_G01604 [chloroplast] + 0.0118793 prot_G01641 [chloroplast] + 0.00340117 prot_G01683 [chloroplast] + 0.0266649 prot_G01705 [chloroplast] + 0.0114665 prot_G01724 [chloroplast] + 0.00342562 prot_P56779 [chloroplast] + 0.00150243 prot_P56781 [chloroplast] + 0.0025454 prot_P56782 [chloroplast] + 0.00239724 prot_P56790 [chloroplast] + 0.00163125 prot_P60129 [chloroplast] + 0.00139477 prot_P61839 [chloroplast] + 0.00161446 prot_P62095 [chloroplast] + 0.00152104 prot_P62100 [chloroplast] + 0.00138054 prot_P62109 [chloroplast] + 0.00172321 prot_P62113 [chloroplast] -> O2, oxygen [chloroplast] + 4 H+, proton [thylakoidLumen] + 2 Plastoquinol-9 [chloroplast]
   Genes: ATTaz_0_CG10050 and ATTaz_0_CG10310 and ATTaz_0_CG10360 and ATTaz_0_CG10850 and ATTaz_0_CG11000 and ATTaz_0_1G15460 and ATTaz_0_1G42060 and ATTaz_0_1G59500 and ATTaz_0_1G70150 and ATTaz_0_2G13910 and ATTaz_0_2G29660 and ATTaz_0_3G30370 and ATTaz_0_4G14310 and ATTaz_0_5G64940 and AtCg00070 and AtCg00080 and AtCg00220 and AtCg00300 and AtCg00550 and AtCg00560 and AtCg00570 and AtCg00580 and AtCg00690 and AtCg00700

1034. photosystem II, EC 1.10.3.9
   2 H2O, water [chloroplast] + 4 H+, proton [chloroplast] + 4 Photon [chloroplast] + 2 Plastoquinone-9 [chloroplast] + 0.00851752 prot_G00277 [chloroplast] + 0.00847227 prot_G00279 [chloroplast] + 0.0043989 prot_G00287 [chloroplast] + 0.00585607 prot_G00307 [chloroplast] + 0.00411388 prot_G00566 [chloroplast] + 0.00354605 prot_G00567 [chloroplast] + 0.00334461 prot_G00915 [chloroplast] + 0.00747528 prot_G01159 [chloroplast] + 0.0106272 prot_G01304 [chloroplast] + 0.00340117 prot_G01626 [chloroplast] + 0.011025 prot_G01648 [chloroplast] + 0.0266649 prot_G01705 [chloroplast] + 0.0170967 prot_G01706 [chloroplast] + 0.0114665 prot_G01724 [chloroplast] + 0.00342562 prot_P56779 [chloroplast] + 0.00150243 prot_P56781 [chloroplast] + 0.0025454 prot_P56782 [chloroplast] + 0.00239724 prot_P56790 [chloroplast] + 0.00163125 prot_P60129 [chloroplast] + 0.00139477 prot_P61839 [chloroplast] + 0.00161446 prot_P62095 [chloroplast] + 0.00152104 prot_P62100 [chloroplast] + 0.00138054 prot_P62109 [chloroplast] + 0.00172321 prot_P62113 [chloroplast] -> O2, oxygen [chloroplast] + 4 H+, proton [thylakoidLumen] + 2 Plastoquinol-9 [chloroplast]
   Genes: ATTaz_0_CG10190 and ATTaz_0_CG10310 and ATTaz_0_CG10360 and ATTaz_0_CG10710 and ATTaz_0_CG10990 and ATTaz_0_1G15460 and ATTaz_0_1G42060 and ATTaz_0_1G59500 and ATTaz_0_1G70150 and ATTaz_0_2G13910 and ATTaz_0_2G29660 and ATTaz_0_3G30370 and ATTaz_0_4G14310 and ATTaz_0_5G64940 and AtCg00070 and AtCg00080 and AtCg00220 and AtCg00300 and AtCg00550 and AtCg00560 and AtCg00570 and AtCg00580 and AtCg00690 and AtCg00700

1035. photosystem II, EC 1.10.3.9
   2 H2O, water [chloroplast] + 4 H+, proton [chloroplast] + 4 Photon [chloroplast] + 2 Plastoquinone-9 [chloroplast] + 0.00851752 prot_G00277 [chloroplast] + 0.00847227 prot_G00279 [chloroplast] + 0.0043989 prot_G00287 [chloroplast] + 0.00585607 prot_G00307 [chloroplast] + 0.00411388 prot_G00566 [chloroplast] + 0.00354605 prot_G00567 [chloroplast] + 0.00334461 prot_G00915 [chloroplast] + 0.00747528 prot_G01159 [chloroplast] + 0.0106272 prot_G01304 [chloroplast] + 0.0170967 prot_G01589 [chloroplast] + 0.011025 prot_G01648 [chloroplast] + 0.00340117 prot_G01683 [chloroplast] + 0.0266649 prot_G01705 [chloroplast] + 0.0114665 prot_G01724 [chloroplast] + 0.00342562 prot_P56779 [chloroplast] + 0.00150243 prot_P56781 [chloroplast] + 0.0025454 prot_P56782 [chloroplast] + 0.00239724 prot_P56790 [chloroplast] + 0.00163125 prot_P60129 [chloroplast] + 0.00139477 prot_P61839 [chloroplast] + 0.00161446 prot_P62095 [chloroplast] + 0.00152104 prot_P62100 [chloroplast] + 0.00138054 prot_P62109 [chloroplast] + 0.00172321 prot_P62113 [chloroplast] -> O2, oxygen [chloroplast] + 4 H+, proton [thylakoidLumen] + 2 Plastoquinol-9 [chloroplast]
   Genes: ATTaz_0_CG10190 and ATTaz_0_CG10310 and ATTaz_0_CG10360 and ATTaz_0_CG10700 and ATTaz_0_CG11000 and ATTaz_0_1G15460 and ATTaz_0_1G42060 and ATTaz_0_1G59500 and ATTaz_0_1G70150 and ATTaz_0_2G13910 and ATTaz_0_2G29660 and ATTaz_0_3G30370 and ATTaz_0_4G14310 and ATTaz_0_5G64940 and AtCg00070 and AtCg00080 and AtCg00220 and AtCg00300 and AtCg00550 and AtCg00560 and AtCg00570 and AtCg00580 and AtCg00690 and AtCg00700

1036. photosystem II, EC 1.10.3.9
   2 H2O, water [chloroplast] + 4 H+, proton [chloroplast] + 4 Photon [chloroplast] + 2 Plastoquinone-9 [chloroplast] + 0.00851752 prot_G00277 [chloroplast] + 0.00847227 prot_G00279 [chloroplast] + 0.0043989 prot_G00287 [chloroplast] + 0.00585607 prot_G00307 [chloroplast] + 0.00411388 prot_G00566 [chloroplast] + 0.00354605 prot_G00567 [chloroplast] + 0.00334461 prot_G00915 [chloroplast] + 0.00747528 prot_G01159 [chloroplast] + 0.0106272 prot_G01304 [chloroplast] + 0.00340117 prot_G01583 [chloroplast] + 0.0170967 prot_G01589 [chloroplast] + 0.0118793 prot_G01703 [chloroplast] + 0.0266649 prot_G01705 [chloroplast] + 0.0114665 prot_G01724 [chloroplast] + 0.00342562 prot_P56779 [chloroplast] + 0.00150243 prot_P56781 [chloroplast] + 0.0025454 prot_P56782 [chloroplast] + 0.00239724 prot_P56790 [chloroplast] + 0.00163125 prot_P60129 [chloroplast] + 0.00139477 prot_P61839 [chloroplast] + 0.00161446 prot_P62095 [chloroplast] + 0.00152104 prot_P62100 [chloroplast] + 0.00138054 prot_P62109 [chloroplast] + 0.00172321 prot_P62113 [chloroplast] -> O2, oxygen [chloroplast] + 4 H+, proton [thylakoidLumen] + 2 Plastoquinol-9 [chloroplast]
   Genes: ATTaz_0_CG10110 and ATTaz_0_CG10310 and ATTaz_0_CG10360 and ATTaz_0_CG10700 and ATTaz_0_CG11080 and ATTaz_0_1G15460 and ATTaz_0_1G42060 and ATTaz_0_1G59500 and ATTaz_0_1G70150 and ATTaz_0_2G13910 and ATTaz_0_2G29660 and ATTaz_0_3G30370 and ATTaz_0_4G14310 and ATTaz_0_5G64940 and AtCg00070 and AtCg00080 and AtCg00220 and AtCg00300 and AtCg00550 and AtCg00560 and AtCg00570 and AtCg00580 and AtCg00690 and AtCg00700

1037. photosystem II, EC 1.10.3.9
   2 H2O, water [chloroplast] + 4 H+, proton [chloroplast] + 4 Photon [chloroplast] + 2 Plastoquinone-9 [chloroplast] + 0.00851752 prot_G00277 [chloroplast] + 0.00847227 prot_G00279 [chloroplast] + 0.0043989 prot_G00287 [chloroplast] + 0.00585607 prot_G00307 [chloroplast] + 0.00411388 prot_G00566 [chloroplast] + 0.00354605 prot_G00567 [chloroplast] + 0.00334461 prot_G00915 [chloroplast] + 0.00747528 prot_G01159 [chloroplast] + 0.0106272 prot_G01304 [chloroplast] + 0.0170967 prot_G01604 [chloroplast] + 0.011025 prot_G01648 [chloroplast] + 0.00340117 prot_G01676 [chloroplast] + 0.00884852 prot_G01678 [chloroplast] + 0.0266649 prot_G01705 [chloroplast] + 0.00342562 prot_P56779 [chloroplast] + 0.00150243 prot_P56781 [chloroplast] + 0.0025454 prot_P56782 [chloroplast] + 0.00239724 prot_P56790 [chloroplast] + 0.00163125 prot_P60129 [chloroplast] + 0.00139477 prot_P61839 [chloroplast] + 0.00161446 prot_P62095 [chloroplast] + 0.00152104 prot_P62100 [chloroplast] + 0.00138054 prot_P62109 [chloroplast] + 0.00172321 prot_P62113 [chloroplast] -> O2, oxygen [chloroplast] + 4 H+, proton [thylakoidLumen] + 2 Plastoquinol-9 [chloroplast]
   Genes: ATTaz_0_CG10190 and ATTaz_0_CG10250 and ATTaz_0_CG10360 and ATTaz_0_CG10850 and ATTaz_0_CG10860 and ATTaz_0_1G15460 and ATTaz_0_1G42060 and ATTaz_0_1G59500 and ATTaz_0_1G70150 and ATTaz_0_2G13910 and ATTaz_0_2G29660 and ATTaz_0_3G30370 and ATTaz_0_4G14310 and ATTaz_0_5G64940 and AtCg00070 and AtCg00080 and AtCg00220 and AtCg00300 and AtCg00550 and AtCg00560 and AtCg00570 and AtCg00580 and AtCg00690 and AtCg00700

1038. photosystem II, EC 1.10.3.9
   2 H2O, water [chloroplast] + 4 H+, proton [chloroplast] + 4 Photon [chloroplast] + 2 Plastoquinone-9 [chloroplast] + 0.00851752 prot_G00277 [chloroplast] + 0.00847227 prot_G00279 [chloroplast] + 0.0043989 prot_G00287 [chloroplast] + 0.00585607 prot_G00307 [chloroplast] + 0.00411388 prot_G00566 [chloroplast] + 0.00354605 prot_G00567 [chloroplast] + 0.00334461 prot_G00915 [chloroplast] + 0.00747528 prot_G01159 [chloroplast] + 0.0106272 prot_G01304 [chloroplast] + 0.0118793 prot_G01641 [chloroplast] + 0.00340117 prot_G01676 [chloroplast] + 0.00884852 prot_G01678 [chloroplast] + 0.0266649 prot_G01705 [chloroplast] + 0.0170967 prot_G01706 [chloroplast] + 0.00342562 prot_P56779 [chloroplast] + 0.00150243 prot_P56781 [chloroplast] + 0.0025454 prot_P56782 [chloroplast] + 0.00239724 prot_P56790 [chloroplast] + 0.00163125 prot_P60129 [chloroplast] + 0.00139477 prot_P61839 [chloroplast] + 0.00161446 prot_P62095 [chloroplast] + 0.00152104 prot_P62100 [chloroplast] + 0.00138054 prot_P62109 [chloroplast] + 0.00172321 prot_P62113 [chloroplast] -> O2, oxygen [chloroplast] + 4 H+, proton [thylakoidLumen] + 2 Plastoquinol-9 [chloroplast]
   Genes: ATTaz_0_CG10050 and ATTaz_0_CG10250 and ATTaz_0_CG10360 and ATTaz_0_CG10860 and ATTaz_0_CG10990 and ATTaz_0_1G15460 and ATTaz_0_1G42060 and ATTaz_0_1G59500 and ATTaz_0_1G70150 and ATTaz_0_2G13910 and ATTaz_0_2G29660 and ATTaz_0_3G30370 and ATTaz_0_4G14310 and ATTaz_0_5G64940 and AtCg00070 and AtCg00080 and AtCg00220 and AtCg00300 and AtCg00550 and AtCg00560 and AtCg00570 and AtCg00580 and AtCg00690 and AtCg00700

1039. photosystem II, EC 1.10.3.9
   2 H2O, water [chloroplast] + 4 H+, proton [chloroplast] + 4 Photon [chloroplast] + 2 Plastoquinone-9 [chloroplast] + 0.00851752 prot_G00277 [chloroplast] + 0.00847227 prot_G00279 [chloroplast] + 0.0043989 prot_G00287 [chloroplast] + 0.00585607 prot_G00307 [chloroplast] + 0.00411388 prot_G00566 [chloroplast] + 0.00354605 prot_G00567 [chloroplast] + 0.00334461 prot_G00915 [chloroplast] + 0.00747528 prot_G01159 [chloroplast] + 0.0106272 prot_G01304 [chloroplast] + 0.0170967 prot_G01604 [chloroplast] + 0.0118793 prot_G01641 [chloroplast] + 0.00884852 prot_G01678 [chloroplast] + 0.00340117 prot_G01683 [chloroplast] + 0.0266649 prot_G01705 [chloroplast] + 0.00342562 prot_P56779 [chloroplast] + 0.00150243 prot_P56781 [chloroplast] + 0.0025454 prot_P56782 [chloroplast] + 0.00239724 prot_P56790 [chloroplast] + 0.00163125 prot_P60129 [chloroplast] + 0.00139477 prot_P61839 [chloroplast] + 0.00161446 prot_P62095 [chloroplast] + 0.00152104 prot_P62100 [chloroplast] + 0.00138054 prot_P62109 [chloroplast] + 0.00172321 prot_P62113 [chloroplast] -> O2, oxygen [chloroplast] + 4 H+, proton [thylakoidLumen] + 2 Plastoquinol-9 [chloroplast]
   Genes: ATTaz_0_CG10050 and ATTaz_0_CG10250 and ATTaz_0_CG10360 and ATTaz_0_CG10850 and ATTaz_0_CG11000 and ATTaz_0_1G15460 and ATTaz_0_1G42060 and ATTaz_0_1G59500 and ATTaz_0_1G70150 and ATTaz_0_2G13910 and ATTaz_0_2G29660 and ATTaz_0_3G30370 and ATTaz_0_4G14310 and ATTaz_0_5G64940 and AtCg00070 and AtCg00080 and AtCg00220 and AtCg00300 and AtCg00550 and AtCg00560 and AtCg00570 and AtCg00580 and AtCg00690 and AtCg00700

1040. photosystem II, EC 1.10.3.9
   2 H2O, water [chloroplast] + 4 H+, proton [chloroplast] + 4 Photon [chloroplast] + 2 Plastoquinone-9 [chloroplast] + 0.00851752 prot_G00277 [chloroplast] + 0.00847227 prot_G00279 [chloroplast] + 0.0043989 prot_G00287 [chloroplast] + 0.00585607 prot_G00307 [chloroplast] + 0.00411388 prot_G00566 [chloroplast] + 0.00354605 prot_G00567 [chloroplast] + 0.00334461 prot_G00915 [chloroplast] + 0.00747528 prot_G01159 [chloroplast] + 0.0106272 prot_G01304 [chloroplast] + 0.00340117 prot_G01583 [chloroplast] + 0.0170967 prot_G01597 [chloroplast] + 0.011025 prot_G01648 [chloroplast] + 0.0266649 prot_G01705 [chloroplast] + 0.0114665 prot_G01724 [chloroplast] + 0.00342562 prot_P56779 [chloroplast] + 0.00150243 prot_P56781 [chloroplast] + 0.0025454 prot_P56782 [chloroplast] + 0.00239724 prot_P56790 [chloroplast] + 0.00163125 prot_P60129 [chloroplast] + 0.00139477 prot_P61839 [chloroplast] + 0.00161446 prot_P62095 [chloroplast] + 0.00152104 prot_P62100 [chloroplast] + 0.00138054 prot_P62109 [chloroplast] + 0.00172321 prot_P62113 [chloroplast] -> O2, oxygen [chloroplast] + 4 H+, proton [thylakoidLumen] + 2 Plastoquinol-9 [chloroplast]
   Genes: ATTaz_0_CG10190 and ATTaz_0_CG10310 and ATTaz_0_CG10360 and ATTaz_0_CG10560 and ATTaz_0_CG11080 and ATTaz_0_1G15460 and ATTaz_0_1G42060 and ATTaz_0_1G59500 and ATTaz_0_1G70150 and ATTaz_0_2G13910 and ATTaz_0_2G29660 and ATTaz_0_3G30370 and ATTaz_0_4G14310 and ATTaz_0_5G64940 and AtCg00070 and AtCg00080 and AtCg00220 and AtCg00300 and AtCg00550 and AtCg00560 and AtCg00570 and AtCg00580 and AtCg00690 and AtCg00700